# Alanine, aspartate and glutamate metabolism - Helicobacter pylori F16
KEGG pathway hef00250
Organism: Helicobacter pylori F16 (Prokaryotes > Bacteria > Campylobacterota > Helicobacter)
Derived from the reference map by orthology, which does not show that the pathway is active here.
Class: Metabolism > Amino acid metabolism

Reactions
L-Glutamate <=> Ammonia + 2-Oxoglutarate. L-Glutamate + NADP+ + H2O <=> 2-Oxoglutarate + Ammonia + NADPH + H+ (R00248, EC 1.4.1.4). Catalysed by glutamate dehydrogenase (NADP+): gdhA (HPF16_1017).
L-Glutamate => L-Glutamine. ATP + L-Glutamate + Ammonia <=> ADP + Orthophosphate + L-Glutamine (R00253, EC 6.3.1.2). Catalysed by glutamine synthetase: glnA (HPF16_0843).
L-Glutamine => Ammonia + L-Glutamate. L-Glutamine + H2O <=> L-Glutamate + Ammonia (R00256, EC 6.3.5.5). Catalysed by carbamoyl-phosphate synthase large subunit: carB (HPF16_0898); carbamoyl-phosphate synthase small subunit: carA (HPF16_1171).
L-Glutamine => Carbamoyl phosphate. 2 ATP + L-Glutamine + HCO3- + H2O <=> 2 ADP + Orthophosphate + L-Glutamate + Carbamoyl phosphate (R00575, EC 6.3.5.5). Catalysed by carbamoyl-phosphate synthase large subunit: carB; carbamoyl-phosphate synthase small subunit: carA.
2-Oxoglutaramate => 2-Oxoglutarate. 2-Oxoglutaramate + H2O <=> 2-Oxoglutarate + Ammonia (R00269, EC 3.5.1.3). Catalysed by omega-amidase: HPF16_0317.
L-Glutamine => D-Glucosamine 6-phosphate. L-Glutamine + D-Fructose 6-phosphate <=> L-Glutamate + D-Glucosamine 6-phosphate (R00768, EC 2.6.1.16). Catalysed by glutamine---fructose-6-phosphate transaminase (isomerizing): glmS (HPF16_1426).
(S)-1-Pyrroline-5-carboxylate <=> L-Glutamate. (S)-1-Pyrroline-5-carboxylate + NAD+ + 2 H2O <=> L-Glutamate + NADH + H+ (R00707, EC 1.2.1.88). Catalysed by RHH-type transcriptional regulator, proline utilization regulon repressor / proline dehydrogenase / delta 1-pyrroline-5-carboxylate dehydrogenase: putA (HPF16_0061).
(S)-1-Pyrroline-5-carboxylate <=> L-Glutamate. (S)-1-Pyrroline-5-carboxylate + NADP+ + 2 H2O <=> L-Glutamate + NADPH + H+ (R00708, EC 1.2.1.88). Catalysed by RHH-type transcriptional regulator, proline utilization regulon repressor / proline dehydrogenase / delta 1-pyrroline-5-carboxylate dehydrogenase: putA.
Pyruvate => L-Alanine. L-Alanine + NAD+ + H2O <=> Pyruvate + Ammonia + NADH + H+ (R00396, EC 1.4.1.1). Catalysed by alanine dehydrogenase: ald (HPF16_1435).
2-Oxosuccinamate => Oxaloacetate. 2-Oxosuccinamate + H2O <=> Oxaloacetate + Ammonia (R00348, EC 3.5.1.3). Catalysed by omega-amidase: HPF16_0317.
L-Aspartate <=> Oxaloacetate. L-Aspartate + 2-Oxoglutarate <=> Oxaloacetate + L-Glutamate (R00355, EC 2.6.1.1). Catalysed by aspartate aminotransferase: aspB (HPF16_0679).
L-Asparagine => L-Aspartate. L-Asparagine + H2O <=> L-Aspartate + Ammonia (R00485, EC 3.5.1.1). Catalysed by L-asparaginase: ansB (HPF16_0640).
L-Aspartate => Fumarate. L-Aspartate <=> Fumarate + Ammonia (R00490, EC 4.3.1.1). Catalysed by aspartate ammonia-lyase: aspA (HPF16_0658).
L-Aspartate => N6-(1,2-Dicarboxyethyl)-AMP. GTP + IMP + L-Aspartate <=> GDP + Orthophosphate + N6-(1,2-Dicarboxyethyl)-AMP (R01135, EC 6.3.4.4). Catalysed by adenylosuccinate synthase: purA (HPF16_0262).
N6-(1,2-Dicarboxyethyl)-AMP => Fumarate. N6-(1,2-Dicarboxyethyl)-AMP <=> Fumarate + AMP (R01083, EC 4.3.2.2). Catalysed by adenylosuccinate lyase: purB (HPF16_1055).
L-Aspartate => N-Carbamoyl-L-aspartate. Carbamoyl phosphate + L-Aspartate <=> Orthophosphate + N-Carbamoyl-L-aspartate (R01397, EC 2.1.3.2). Catalysed by aspartate carbamoyltransferase catalytic subunit: pyrB (HPF16_0369).
